PWY1 in an organism or community that the file does not name
Subsystem of agita_genomic (mishakula-group/Dechloromonas_agitata_GSM), a genome-scale metabolic model of an organism or community that the file does not name. It holds 4 reactions and 2 genes.

1. Ferrocytochrome-c:oxygen oxidoreductase, EC 1.9.3.1
   4 H+-c0 + O2-c0 + 4 Cytochrome c2+-c0 => 2 H2O-c0 + 4 Cytochrome c3+-c0  (cytosol)
   Genes: NZ_KI912532_1_220454_219897 and NZ_KI912532_1_221964_220603

2. Ferrocytochrome c2:oxygen oxidoreductase, EC 1.9.3.1
   8 H+-c0 [cytosol] + O2-c0 [cytosol] + 4 Ferrocytochrome c2 [cytosol] => 2 H2O-c0 [cytosol] + 4 H+-e0 [extracellular] + 4 Ferricytochrome c2 [cytosol]
   Genes: NZ_KI912532_1_220454_219897 and NZ_KI912532_1_221964_220603
   KEGG R00082; MetaNetX MNXR106381

3. cytochrome-c oxidase (H+/e- = 2), EC 1.9.3.1
   6 H+-c0 [cytosol] + 0.5 O2-c0 [cytosol] + 2 Cytochrome c2+-c0 [cytosol] => H2O-c0 [cytosol] + 2 Cytochrome c3+-c0 [cytosol] + 4 H+-e0 [extracellular]
   Genes: NZ_KI912532_1_220454_219897 and NZ_KI912532_1_221964_220603

4. cytochrome-c oxidase (2 protons translocated), EC 1.9.3.1
   4 H+-c0 [cytosol] + 0.5 O2-c0 [cytosol] + 2 Cytochrome c2+-c0 [cytosol] => H2O-c0 [cytosol] + 2 Cytochrome c3+-c0 [cytosol] + 2 H+-e0 [extracellular]
   Genes: NZ_KI912532_1_220454_219897 and NZ_KI912532_1_221964_220603

Genes: NZ_KI912532_1_220454_219897, NZ_KI912532_1_221964_220603